Pathway: Pentose and glucuronate interconversions - Gordonia sp. X0973
KEGG pathway goo00040
Organism: Gordonia sp. X0973 (Prokaryotes > Bacteria > Actinomycetota > Gordonia)
The steps and any description are KEGG's general ones. This genome's genes are matched to them by orthology.
Only part of this genome's gene assignments is listed here.
Class: Metabolism > Carbohydrate metabolism

Reactions:
  D-Ribulose 5-phosphate <=> D-Xylulose 5-phosphate (R01529, EC 5.1.3.1). Catalysed by ribulose-phosphate 3-epimerase: rpe (HUN08_08900).
